Glutamate metabolism in Achromobacter xylosoxidans
Subsystem of Achromobacter xylosoxidans GCA_003503255.1 (cristalzucsd/Achromobacter_xylosoxidans), a genome-scale metabolic model of Achromobacter xylosoxidans. It holds 6 reactions and 12 genes.
The model file names no subsystems; reactions are grouped by the subsystem or pathway that their identifiers have in BiGG, VMH, KEGG or MetaCyc, so a group may be only a fragment of its pathway.

reaction | equation | compartment | EC | gene rule | PMID
GLUNpp: Glutaminase | H2O + L-Glutamine -> Ammonium + L-Glutamate | periplasm | 6.3.5.2, 4.3.3.6, 6.3.5.5, 1.4.7.1, 6.3.5.4, 3.5.1.2, 6.3.4.2, 1.4.1.13, 3.5.1.38 | (G_RPJ89829__46__1 and G_RPJ89830__46__1) or G_RPJ92224__46__1 or G_RPJ92790__46__1 or G_RPJ92421__46__1 or G_RPJ90931__46__1 or G_RPJ90948__46__1 or G_RPJ93801__46__1 | -
GLUN: Glutaminase | L-Glutamine + H2O -> Ammonium + L-Glutamate | cytoplasm | 6.3.5.2, 4.3.3.6, 6.3.5.5, 1.4.7.1, 6.3.5.4, 3.5.1.2, 6.3.4.2, 1.4.1.13, 3.5.1.38 | (G_RPJ89829__46__1 and G_RPJ89830__46__1) or G_RPJ92224__46__1 or G_RPJ92790__46__1 or G_RPJ92421__46__1 or G_RPJ90931__46__1 or G_RPJ90948__46__1 or G_RPJ93801__46__1 | -
GLUDC: Glutamate Decarboxylase | H+ + L-Glutamate -> 4-Aminobutanoate + CO2 | cytoplasm | 4.1.1.15 | G_RPJ89921__46__1 | -
GLUDy: Glutamate dehydrogenase (NADP) | Nicotinamide adenine dinucleotide phosphate + L-Glutamate + H2O <-> 2-Oxoglutarate + H+ + Ammonium + Nicotinamide adenine dinucleotide phosphate - reduced | cytoplasm | 1.4.1.13, 1.4.1.3, 1.4.1.4 | G_RPJ90280__46__1 or G_RPJ88664__46__1 or (G_RPJ89829__46__1 and G_RPJ89830__46__1) | -
GLUSy: Glutamate synthase (NADPH) | 2-Oxoglutarate + H+ + L-Glutamine + Nicotinamide adenine dinucleotide phosphate - reduced -> Nicotinamide adenine dinucleotide phosphate + 2 L-Glutamate | cytoplasm | 1.4.1.13 | G_RPJ89829__46__1 and G_RPJ89830__46__1 | -
GLNS: Glutamine synthetase | Ammonium + ATP + L-Glutamate -> H+ + ADP + Phosphate + L-Glutamine | cytoplasm | 6.3.1.2 | G_RPJ91917__46__1 | -